Terpenoid backbone biosynthesis in Salmonella enterica subsp enterica serovar Heidelberg str 41566
Subsystem of AGORA2 Salmonella enterica subsp enterica serovar Heidelberg str 41566, a genome-scale metabolic model of Salmonella enterica subsp enterica serovar Heidelberg str 41566, version 2.01. It holds 19 reactions and 18 genes.

1. 1-deoxy-D-xylulose 5-phosphate synthase (DXPS), EC 4.1.3.37
   Glyceraldehyde 3-phosphate + H+ + Pyruvate → CO2 + 1-deoxy-D-xylulose 5-phosphate  (cytosol)
   Genes: 1124942.3.1401.peg
   MetaNetX MNXR55306

2. 1-deoxy-D-xylulose reductoisomerase, reversible (DXPRIr), EC 1.1.1.267
   1-deoxy-D-xylulose 5-phosphate + H+ + NADPH ⇌ 2-C-methyl-D-erythritol 4-phosphate + NADP+  (cytosol)
   Genes: SEEH1566_RS35260 or WP_000811905.1
   MetaNetX MNXR1818

3. 2-C-methyl-D-erythritol 4-phosphate cytidylyltransferase (MEPCT), EC 2.7.7.60
   2-C-methyl-D-erythritol 4-phosphate + CTP + H+ → 4-(cytidine 5-diphospho)-2-C-methyl-D-erythritol + Diphosphate  (cytosol)
   Genes: WP_000741653.1 or SEEH1566_RS25715
   MetaNetX MNXR69431

4. 4-(cytidine 5-diphospho)-2-C-methyl-D-erythritol kinase (CDPMEK), EC 2.7.1.148
   4-(cytidine 5-diphospho)-2-C-methyl-D-erythritol + ATP → 2-phospho-4-(cytidine 5-diphospho)-2-C-methyl-D-erythritol + ADP + H+  (cytosol)
   Genes: SEEH1566_RS35425
   MetaNetX MNXR1102

5. 2-C-methyl-D-erythritol 2,4-cyclodiphosphate synthase (MECDPS), EC 4.6.1.12
   2-phospho-4-(cytidine 5-diphospho)-2-C-methyl-D-erythritol → 2-C-methyl-D-erythritol 2,4-cyclodiphosphate + CMP  (cytosol)
   Genes: SEEH1566_RS25710 or WP_001219244.1
   MetaNetX MNXR3474

6. 2C-methyl-D-erythritol 2,4 cyclodiphosphate dehydratase (MECDPDH2), EC 1.17.7.1
   2-C-methyl-D-erythritol 2,4-cyclodiphosphate + NADH → 1-hydroxy-2-methyl-2-(E)-butenyl 4-diphosphate + H2O + NAD+  (cytosol)
   Genes: SEEH1566_RS29790
   MetaNetX MNXR55700

7. 1-hydroxy-2-methyl-2-(E)-butenyl 4-diphosphate reductase (dmpp) (DMPPS), EC 1.17.1.2
   1-hydroxy-2-methyl-2-(E)-butenyl 4-diphosphate + H+ + NADH → Dimethylallyl diphosphate + H2O + NAD+  (cytosol)
   Genes: SEEH1566_RS41430 or WP_001166428.1
   MetaNetX MNXR68731

8. Dimethylallyl-diphosphate:aspulvinone-E dimethylallyltransferase (DMADPMAT)
   Aspulvinone E + 2 Dimethylallyl diphosphate ⇌ Aspulvinone H + 2 Diphosphate  (cytosol)
   Genes: SEEH1566_RS30450

9. 4-hydroxy-3-methylbut-2-enyl diphosphate reductase (NADP), reversible (DMPPS2r), EC 1.17.1.2
   1-hydroxy-2-methyl-2-(E)-butenyl 4-diphosphate + H+ + NADPH ⇌ Dimethylallyl diphosphate + H2O + NADP+  (cytosol)
   Genes: WP_001166428.1 or SEEH1566_RS41430
   MetaNetX MNXR71767

10. dimethylallyl-diphosphate:leachianone-G 2-dimethylallyltransferase (LCNGDMAT)
   Dimethylallyl diphosphate + Leachianone G ⇌ Diphosphate + Sophoraflavanone G  (cytosol)
   Genes: SEEH1566_RS45115

11. dimethylallyl-diphosphate:naringenin 8-dimethylallyltransferase (NGNDMAT)
   Dimethylallyl diphosphate + Naringenin ⇌ Flavaprenin + Diphosphate  (cytosol)
   Genes: WP_000139639.1 or SEEH1566_RS36355

12. 1-hydroxy-2-methyl-2-(E)-butenyl 4-diphosphate reductase (ipdp) (IPDPS), EC 1.17.1.2
   1-hydroxy-2-methyl-2-(E)-butenyl 4-diphosphate + H+ + NADH → H2O + Isopentenyl diphosphate + NAD+  (cytosol)
   Genes: WP_001166428.1 or SEEH1566_RS41430
   MetaNetX MNXR55660

13. geranylgeranyltranstransferase (GGTT), EC 2.5.1.81
   2-trans,6-trans,10-trans-geranylgeranyl diphosphate(3-) + Isopentenyl diphosphate → all-trans-Pentaprenyl diphosphate + Diphosphate  (cytosol)
   Genes: WP_001047354.1 or SEEH1566_RS31295
   MetaNetX MNXR71442

14. trans-pentaprenyltranstransferase (PPTT), EC 2.5.1.90
   Isopentenyl diphosphate + all-trans-Pentaprenyl diphosphate → all-trans-Hexaprenyl diphosphate + Diphosphate  (cytosol)
   Genes: WP_001047354.1 or SEEH1566_RS31295
   MetaNetX MNXR74519

15. trans-hexaprenyltranstransferase (HEXTT), EC 2.5.1.30
   all-trans-Hexaprenyl diphosphate + Isopentenyl diphosphate → all-trans-Heptaprenyl diphosphate + Diphosphate  (cytosol)
   Genes: WP_001047354.1 or SEEH1566_RS31295
   MetaNetX MNXR69238

16. all-trans-Heptaprenyltransferase (HETT), EC 2.5.1.90
   all-trans-Heptaprenyl diphosphate + Isopentenyl diphosphate → all-trans-Octaprenyl diphosphate + Diphosphate  (cytosol)
   Genes: WP_001047354.1 or SEEH1566_RS31295
   MetaNetX MNXR74518

17. isopentenyl-diphosphateNAD(P)+ oxidoreductase (IPDPS2), EC 1.17.1.2
   1-hydroxy-2-methyl-2-(E)-butenyl 4-diphosphate + H+ + NADPH → H2O + Isopentenyl diphosphate + NADP+  (cytosol)
   Genes: SEEH1566_RS41430 or WP_001166428.1
   MetaNetX MNXR57060

18. S-prenyl-L-cysteine:oxygen oxidoreductase (PCYSOR)
   H2O + O2 + Prenyl-L-cysteine → L-cysteine + Hydrogen peroxide + Prenal  (cytosol)
   Genes: WP_000051467.1

19. solanesyl-diphosphate:4-hydroxybenzoate nonaprenyltransferase (SDPNPT)
   4-hydroxybenzoate + all-trans-Nonaprenyl diphosphate; solanesyl diphosphate ⇌ Nonaprenyl-4-hydroxybenzoate + Diphosphate  (cytosol)
   Genes: SEEH1566_RS30450